Cardiolipin Biosynthesis CL(i-14:0/a-17:0/a-15:0/i-19:0) (SMP0061513, PW062465)

Organism: Homo sapiens
Category: Disease

Summary
Cardiolipin (CL) is an important component of the inner mitochondrial membrane where it constitutes about 20% of the total lipid composition. It is essential for the optimal function of numerous enzymes that are involved in mitochondrial energy metabolism. (Wikipedia) Cardiolipin biosynthesis occurs mainly in the mitochondria, but there also exists an alternative synthesis route for CDP-diacylglycerol that takes place in the endoplasmic reticulum. This second route may supplement this pathway. All membrane-localized enzymes are coloured dark green in the image. First, dihydroxyacetone phosphate (or glycerone phosphate) from glycolysis is used by the cytosolic enzyme glycerol-3-phosphate dehydrogenase [NAD(+)] to synthesize sn-glycerol 3-phosphate. Second, the mitochondrial outer membrane enzyme glycerol-3-phosphate acyltransferase esterifies an acyl-group to the sn-1 position of sn-glycerol 3-phosphate to form 1-acyl-sn-glycerol 3-phosphate (lysophosphatidic acid or LPA). Third, the enzyme 1-acyl-sn-glycerol-3-phosphate acyltransferase converts LPA into phosphatidic acid (PA or 1,2-diacyl-sn-glycerol 3-phosphate) by esterifying an acyl-group to the sn-2 position of the glycerol backbone. PA is then transferred to the inner mitochondrial membrane to continue cardiolipin synthesis. Fourth, magnesium-dependent phosphatidate cytidylyltransferase catalyzes the conversion of PA into CDP-diacylglycerol. Fifth, CDP-diacylglycerol--glycerol-3-phosphate 3-phosphatidyltransferase synthesizes phosphatidylglycerophosphate (PGP). Sixth, phosphatidylglycerophosphatase and protein-tyrosine phosphatase dephosphorylates PGP to form phosphatidylglycerol (PG). Last, cardiolipin synthase catalyzes the synthesis of cardiolipin by transferring a phosphatidyl group from a second CDP-diacylglycerol to PG. It requires a divalent metal cation cofactor. Newly synthesized cardiolipins undergo remodeling, a process carried out by the enzyme tafazzin. A mutated tafazzin gene disrupts this post-synthetic remodeling and causes Barth syndrome (BTHS), an X-linked human disease (PMID: 16973164). BTHS patients seem to lack acyl specificity and consequently, many potential cardiolipin species can exist (PMID: 16226238).

Reactions
1. NADH + Dihydroxyacetone phosphate + Hydrogen Ion => NAD + Glycerol 3-phosphate; catalyst: Glycerol-3-phosphate dehydrogenase [NAD(+)], cytoplasmic (GPD1)
2. Isotetradecanoyl-CoA + Glycerol 3-phosphate => Coenzyme A + LPA(i-14:0/0:0); catalyst: Glycerol-3-phosphate acyltransferase 1, mitochondrial (GPAM)
3. LPA(i-14:0/0:0) + Anteisoheptadecanoyl-CoA => Coenzyme A + PA(i-14:0/a-17:0); catalyst: 1-acyl-sn-glycerol-3-phosphate acyltransferase epsilon (AGPAT5)
4. PA(i-14:0/a-17:0) + Cytidine triphosphate => CDP-DG(i-14:0/a-17:0) + Pyrophosphate; catalyst: Phosphatidate cytidylyltransferase 2 (CDS2); EC 2.7.7.41
5. CDP-DG(i-14:0/a-17:0) + Glycerol 3-phosphate => Cytidine monophosphate + PGP(i-14:0/a-17:0); catalyst: CDP-diacylglycerol--glycerol-3-phosphate 3-phosphatidyltransferase, mitochondrial (PGS1); EC 2.7.8.5
6. Water + PGP(i-14:0/a-17:0) => PG(i-14:0/a-17:0) + Phosphate; catalyst: Phosphatidylglycerophosphatase and protein-tyrosine phosphatase 1 (PTPMT1)
7. PG(i-14:0/a-17:0) + CDP-DG(a-15:0/i-19:0) => Cytidine monophosphate + CL(i-14:0/a-17:0/a-15:0/i-19:0); catalyst: Cardiolipin synthase (CRLS1)

Linked pathways
Glycolysis via Dihydroxyacetone phosphate

Proteins
Phosphatidate cytidylyltransferase 2 (CDS2, O95674); Cardiolipin synthase (CRLS1, Q9UJA2); CDP-diacylglycerol--glycerol-3-phosphate 3-phosphatidyltransferase, mitochondrial (PGS1, Q32NB8); Glycerol-3-phosphate acyltransferase 1, mitochondrial (GPAM, Q9HCL2); Glycerol-3-phosphate dehydrogenase [NAD(+)], cytoplasmic (GPD1, P21695); Phosphatidylglycerophosphatase and protein-tyrosine phosphatase 1 (PTPMT1, Q8WUK0); 1-acyl-sn-glycerol-3-phosphate acyltransferase epsilon (AGPAT5, Q9NUQ2)

Metabolites
Anteisoheptadecanoyl-CoA; CDP-DG(a-15:0/i-19:0); CDP-DG(i-14:0/a-17:0); CL(i-14:0/a-17:0/a-15:0/i-19:0); Coenzyme A; Cytidine monophosphate; Cytidine triphosphate; Dihydroxyacetone phosphate; Glycerol 3-phosphate; Hydrogen Ion; Isotetradecanoyl-CoA; LPA(i-14:0/0:0); NAD; NADH; PA(i-14:0/a-17:0); PG(i-14:0/a-17:0); PGP(i-14:0/a-17:0); Phosphate; Pyrophosphate; Water

References
PMID 16678169, PMID 21173190, PMID 22409430, PMID 18238778, PMID 16460752, PMID 24549054, PMID 7772607, PMID 14702039, PMID 17974005